One subsystem of lane121s003953_shovill (franciscozorrilla/soil_auxo), a genome-scale metabolic model of an organism or community that the file does not name: 61 reactions and 46 genes.
The model file names no subsystems; reactions are grouped by the subsystem or pathway that their identifiers have in BiGG, VMH, KEGG or MetaCyc, so a group may be only a fragment of its pathway.

1. 2-dehydro-D-gluconate reductase (NADH)
   2-Dehydro-D-gluconate + H+ + NADH => D-Gluconate + NAD+  (cytosol)
   Genes: contig00007_162
   Rhea 27910, 27911; MetaNetX MNXR94783

2. 5-keto-D-gluconate 5-reductase
   D-Gluconate + NAD+ <=> 5-Dehydro-D-gluconate + H+ + NADH  (cytosol)

3. 2-dehydro-D-gluconate reductase (NADPH), EC 1.1.1.215
   2-Dehydro-D-gluconate + H+ + NADPH => D-Gluconate + NADP+  (cytosol)
   Genes: contig00007_162
   Rhea 16653, 16654; KEGG R01739; MetaNetX MNXR94784

4. N-acetylglucosamine-6-phosphate deacetylase, EC 3.5.1.25
   N-Acetyl-D-glucosamine 6-phosphate + H2O => Acetate + D-Glucosamine 6-phosphate  (cytosol)
   Genes: contig00001_263
   Rhea 22936, 22937; KEGG R02059; MetaNetX MNXR95528

5. Glucosamine-6-phosphate deaminase, EC 3.5.99.6
   D-Glucosamine 6-phosphate + H2O => D-Fructose 6-phosphate + Ammonium  (cytosol)
   Genes: contig00008_9
   KEGG R00765; MetaNetX MNXR99905

6. Mannose-6-phosphate isomerase, EC 5.3.1.8
   D-Mannose 6-phosphate <=> D-Fructose 6-phosphate  (cytosol)
   KEGG R01819; MetaNetX MNXR101382

7. Alcohol dehydrogenase (glycerol), EC 1.1.1.21, 1.1.1.72
   D-Glyceraldehyde + H+ + NADH <=> Glycerol + NAD+  (cytosol)
   Genes: contig00001_529 or contig00006_4
   Rhea 30027, 30028; KEGG R01036; MetaNetX MNXR95709

8. Glycerol kinase, EC 2.7.1.30
   ATP + Glycerol => ADP + Glycerol 3-phosphate + H+  (cytosol)
   Genes: contig00010_147
   Rhea 21644, 21645; KEGG R00847; MetaNetX MNXR100348

9. Alcohol dehydrogenase (butanol), EC 1.1.1.-
   Butanol + NAD+ <=> Butanal + H+ + NADH  (cytosol)
   Genes: contig00001_529
   Rhea 33199, 33200; KEGG R03544; MetaNetX MNXR95728

10. Aldehyde dehydrogenase (butanal, NAD)
   Butanal + H2O + NAD+ => Butyrate (n-C4:0) + 2 H+ + NADH  (cytosol)
   Genes: contig00034_10
   MetaNetX MNXR95755

11. Acetyl-CoA:butyrate-CoA transferase, EC 2.8.3.8
   Acetyl-CoA + Butyrate (n-C4:0) => Acetate + Butanoyl-CoA  (cytosol)
   MetaNetX MNXR96217

12. Aldehyde dehydrogenase (propanal, NADP)
   H2O + NADP+ + Propanal => 2 H+ + NADPH + Propionate (n-C3:0)  (cytosol)
   Genes: contig00022_86
   MetaNetX MNXR95754

13. Propionate kinase, EC 2.7.2.15
   ADP + Propanoyl phosphate <=> ATP + Propionate (n-C3:0)  (cytosol)
   MetaNetX MNXR95897

14. Allantoate amidohydrolase, EC 3.5.3.9
   Allantoate + 2 H2O + 2 H+ => CO2 + 2 Ammonium + (-)-Ureidoglycolate  (cytosol)
   Rhea 32279, 32280; MetaNetX MNXR95768

15. Arginine deiminase, EC 3.5.3.6
   L-Arginine + H2O => L-Citrulline + Ammonium  (cytosol)
   Genes: contig00019_99
   Rhea 19597, 19598; KEGG R00552; MetaNetX MNXR95941

16. 6-phospho-beta-glucosidase
   6-Phospho-beta-D-glucosyl-(1,4)-D-glucose + H2O => D-Glucose 6-phosphate + D-Glucose  (cytosol)
   MetaNetX MNXR96242

17. Phosphoglucomutase, EC 5.4.2.2, 5.4.2.5, 5.4.2.8
   D-Glucose 1-phosphate <=> D-Glucose 6-phosphate  (cytosol)
   Genes: contig00031_8
   KEGG R08639; MetaNetX MNXR102548

18. 3,5-cyclic-nucleotide phosphodiesterase
   Cyclic diguanosine monophosphate + H2O => 5-Phosphoguanylyl(3->5)guanosine + H+  (cytosol)
   Genes: contig00006_62 or contig00007_126 or contig00008_96 or contig00010_155 or contig00015_106 or contig00016_16 or contig00021_49 or contig00021_96
   MetaNetX MNXR96524

19. 2,3-diaminopropionate amonnia lyase, EC 4.3.1.15
   2,3-diaminopropionate + H2O + H+ => 2 Ammonium + Pyruvate  (cytosol)
   Genes: contig00001_608
   Rhea 22084, 22085; KEGG R00195; MetaNetX MNXR97138

20. 2,4-dihydroxyhept-2-ene-1,7-dioic acid aldolase, EC 4.1.2.52
   2,4-Dihydroxyhept-2-enedioate => Pyruvate + Succinic semialdehyde  (cytosol)
   KEGG R01647; MetaNetX MNXR138233

21. Deoxyribokinase, EC 2.7.1.15
   ATP + Deoxyribose => 2-Deoxy-D-ribose 5-phosphate + ADP + H+  (cytosol)
   Genes: contig00004_226
   KEGG R02750; MetaNetX MNXR97781

22. Deoxyribose-phosphate aldolase, EC 4.1.2.4
   2-Deoxy-D-ribose 5-phosphate => Acetaldehyde + Glyceraldehyde 3-phosphate  (cytosol)
   Genes: contig00001_163
   Rhea 12821, 12822; KEGG R01066; MetaNetX MNXR97787

23. Aldehyde dehydrogenase (acetaldehyde, NAD), EC 1.2.1.3, 1.2.1.5
   Acetaldehyde + H2O + NAD+ => Acetate + 2 H+ + NADH  (cytosol)
   Genes: contig00007_160 or contig00012_17 or contig00034_10
   Rhea 25294, 25295; KEGG R00710; MetaNetX MNXR95749

24. Aldehyde dehydrogenase (acetaldehyde, NADP), EC 1.2.1.-, 1.2.1.4, 1.2.1.5
   Acetaldehyde + H2O + NADP+ => Acetate + 2 H+ + NADPH  (cytosol)
   Genes: contig00022_86
   Rhea 25298, 25299; KEGG R00711; MetaNetX MNXR95750

25. Tagatose-bisphosphate aldolase, EC 4.1.2.40
   D-Tagatose 1,6-biphosphate <=> Dihydroxyacetone phosphate + Glyceraldehyde 3-phosphate  (cytosol)
   Rhea 22948, 22949; KEGG R01069; MetaNetX MNXR104798

26. Alkaline phosphatase, EC 3.1.3.1, 3.1.3.2
   Dihydroxyacetone phosphate + H2O => Dihydroxyacetone + Phosphate  (cytosol)
   Genes: contig00008_143
   Rhea 51728, 51729; KEGG R01010; MetaNetX MNXR95764

27. Dihydroxyacetone phosphotransferase, EC 2.7.1.121
   Dihydroxyacetone + Phosphoenolpyruvate => Dihydroxyacetone phosphate + Pyruvate  (cytosol)
   Genes: contig00001_572
   Rhea 18381, 18382; KEGG R01012; MetaNetX MNXR97364

28. Phosphopentomutase 2 (deoxyribose), EC 5.4.2.7
   2-Deoxy-D-ribose 1-phosphate <=> 2-Deoxy-D-ribose 5-phosphate  (cytosol)
   Genes: contig00002_225
   Rhea 25205, 25206; KEGG R02749; MetaNetX MNXR103116

29. Beta-fructofuranosidase, EC 3.2.1.26
   H2O + Sucrose 6-phosphate => D-Fructose + D-Glucose 6-phosphate  (cytosol)
   KEGG R03921; MetaNetX MNXR99590

30. Formyl-CoA Transferase, EC 2.8.3.16
   Formyl-CoA(4-) + Oxalate <=> Formate + Oxalyl-CoA  (cytosol)
   Genes: contig00007_92
   Rhea 16545, 16546; KEGG R07290; MetaNetX MNXR99616

31. Gamma-glutamyl-gamma aminobutyric acid dehydrogenase, EC 1.2.1.-
   Gamma-glutamyl-gamma-butyraldehyde + H2O + NADP+ <=> Gamma-glutamyl-gamma aminobutyric acid + 2 H+ + NADPH  (cytosol)
   Genes: contig00012_17
   Rhea 28410, 28411; KEGG R07418; MetaNetX MNXR100113

32. Hydroxypyruvate reductase (NADH), EC 1.1.1.26, 1.1.1.29, 1.1.1.81
   H+ + Hydroxypyruvate + NADH => (R)-Glycerate + NAD+  (cytosol)
   Genes: contig00007_162
   Rhea 17905, 17906; KEGG R01388; MetaNetX MNXR100325

33. Tartronate semialdehyde reductase, EC 1.1.1.60
   2-Hydroxy-3-oxopropanoate + H+ + NADH <=> (R)-Glycerate + NAD+  (cytosol)
   Genes: contig00016_18
   Rhea 18845, 18846; KEGG R01745; MetaNetX MNXR100682

34. Hydroxypyruvate reductase (NADPH), EC 1.1.1.79, 1.1.1.81
   H+ + Hydroxypyruvate + NADPH => (R)-Glycerate + NADP+  (cytosol)
   Genes: contig00007_162
   Rhea 18657, 18658; KEGG R01392; MetaNetX MNXR100336

35. Acetyl-CoA:hexanoate-CoA transferase, EC 2.8.3.8
   Acetyl-CoA + Hexanoate (n-C6:0) => Acetate + Hexanoyl-CoA (n-C6:0CoA)  (cytosol)
   MetaNetX MNXR100751

36. Myo-Inositol:oxygen oxidoreductase, EC 1.13.99.1
   Myo-Inositol + O2 <=> D-Glucuronate + H2O + H+  (cytosol)
   Rhea 23696, 23697; KEGG R01184; MetaNetX MNXR100839

37. B-galactosidase, EC 3.2.1.108, 3.2.1.23
   H2O + Lactose => D-Galactose + D-Glucose  (periplasm)
   Rhea 10076, 10077; KEGG R01100, R06114; MetaNetX MNXR101000

38. Lactaldehyde dehydrogenase, EC 1.2.1.22
   H2O + L-Lactaldehyde + NAD+ => 2 H+ + L-Lactate + NADH  (cytosol)
   Genes: contig00034_10
   Rhea 14277, 14278; KEGG R01446; MetaNetX MNXR101018

39. Lacaldehyde reductase (S-propane-1,2-diol forming), EC 1.1.1.77
   H+ + L-Lactaldehyde + NADH <=> (S)-Propane-1,2-diol + NAD+  (cytosol)
   Genes: contig00016_22
   Rhea 15933, 15934; KEGG R02258; MetaNetX MNXR95714

40. Malate decarboxylating oxidoreductase (decarboxylating), EC 1.1.1.83
   D-Malate + NAD+ => CO2 + NADH + Pyruvate  (cytosol)
   Genes: contig00016_100
   Rhea 18365, 18366; KEGG R00215; MetaNetX MNXR101339

41. 3-Methylbutanoyl-CoA:(acceptor) 2,3-oxidoreductase, EC 1.3.8.4, 1.3.8.7, 1.3.99.10
   FAD + Isovaleryl-CoA <=> 3-Methylbut-2-enoyl-CoA + FADH2  (cytosol)
   Genes: contig00007_165
   Rhea 12276, 12277; KEGG R04095; MetaNetX MNXR95318

42. 2-oxopent-4-enoate hydratase, EC 4.2.1.80
   H2O + 2-Oxopent-4-enoate => 4-Hydroxy-2-oxopentanoate  (cytosol)
   Genes: contig00008_49
   Rhea 22580, 22581; MetaNetX MNXR126136

43. 4-hydroxy-2-oxopentanoate aldolase, EC 4.1.2.n4, 4.1.3.39
   4-Hydroxy-2-oxopentanoate => Acetaldehyde + Pyruvate  (cytosol)
   Genes: contig00008_51
   KEGG R00750; MetaNetX MNXR100679

44. Phenylacetate-CoA ligase, EC 6.2.1.30
   ATP + CoA + Phenylacetic acid => AMP + Phenylacetyl-CoA + Diphosphate  (cytosol)
   Genes: contig00011_158 or contig00013_53
   Rhea 20956, 20957; KEGG R02539; MetaNetX MNXR102315

45. Phosphofructokinase, EC 2.7.1.11, 2.7.1.144, 2.7.1.56
   ATP + D-Tagatose 6-phosphate => ADP + H+ + D-Tagatose 1,6-biphosphate  (cytosol)
   Genes: contig00001_498
   Rhea 12420, 12421; KEGG R03236; MetaNetX MNXR102509

46. Phosphomannomutase, EC 5.4.2.8
   D-Mannose 1-phosphate <=> D-Mannose 6-phosphate  (cytosol)
   Genes: contig00014_111
   Rhea 11140, 11141; KEGG R01818; MetaNetX MNXR101729

47. Phosphopentomutase, EC 5.4.2.2, 5.4.2.7
   Alpha-D-Ribose 1-phosphate <=> Alpha-D-Ribose 5-phosphate  (cytosol)
   Genes: contig00002_225
   MetaNetX MNXR103115

48. Ribokinase, EC 2.7.1.15
   ATP + D-Ribose => ADP + H+ + Alpha-D-Ribose 5-phosphate  (cytosol)
   Genes: contig00004_226
   MetaNetX MNXR103431

49. UDPglucose 4-epimerase, EC 5.1.3.2
   UDPglucose <=> UDPgalactose  (cytosol)
   Genes: contig00010_152 or contig00013_46
   Rhea 22168, 22169; KEGG R00291; MetaNetX MNXR143428

50. Acyl-CoA dehydrogenase (pentanoyl-CoA)
   FAD + Pentanoyl-CoA <=> FADH2 + Pent-2-enoyl-CoA  (cytosol)
   Genes: contig00002_177 or contig00007_165 or contig00014_16
   Rhea 43456, 43457; MetaNetX MNXR105196

51. Amylomaltase (maltohexaose), EC 2.4.1.25
   Maltose + Maltohexaose => D-Glucose + Maltoheptaose  (cytosol)
   MetaNetX MNXR95803

52. Maltodextrin glucosidase (maltoheptaose), EC 3.2.1.20
   H2O + Maltoheptaose => D-Glucose + Maltohexaose  (cytosol)
   Genes: contig00013_91
   MetaNetX MNXR101623

53. Maltodextrin glucosidase (maltohexaose), EC 3.2.1.20
   H2O + Maltohexaose => D-Glucose + Maltopentaose  (cytosol)
   Genes: contig00013_91
   MetaNetX MNXR101622

54. Maltodextrin glucosidase (maltopentaose), EC 3.2.1.20, 3.2.1.74
   H2O + Maltopentaose => D-Glucose + Maltotetraose  (cytosol)
   Genes: contig00013_91
   MetaNetX MNXR101621

55. Maltodextrin glucosidase (maltotetraose)
   H2O + Maltotetraose => D-Glucose + Maltotriose  (cytosol)
   Genes: contig00013_91
   MetaNetX MNXR101620

56. Maltodextrin glucosidase (maltotriose), EC 3.2.1.20
   H2O + Maltotriose => D-Glucose + Maltose  (cytosol)
   Genes: contig00013_91
   MetaNetX MNXR101619

57. Methylmalonyl-CoA decarboxylase, EC 4.1.1.41, 4.1.1.9
   H+ + (S)-Methylmalonyl-CoA => CO2 + Propanoyl-CoA  (cytosol)
   Rhea 21396, 21397; KEGG R00923; MetaNetX MNXR101656

58. Propanoyl-CoA: succinate CoA-transferase, EC 2.8.3.1
   Propanoyl-CoA + Succinate => Propionate (n-C3:0) + Succinyl-CoA  (cytosol)
   Genes: contig00007_175
   MetaNetX MNXR103103

59. Methylmalonyl-CoA mutase
   Succinyl-CoA => (S)-Methylmalonyl-CoA  (cytosol)
   Genes: contig00004_93
   MetaNetX MNXR101660

60. Methylmalonyl-CoA epimerase, EC 5.1.99.1
   (R)-Methylmalonyl-CoA <=> (S)-Methylmalonyl-CoA  (cytosol)
   Genes: contig00004_98
   Rhea 20553, 20554; KEGG R02765; MetaNetX MNXR101657

61. Methylmalonyl-CoA mutase, EC 5.4.99.2
   Succinyl-CoA => (R)-Methylmalonyl-CoA  (cytosol)
   Genes: contig00004_93 or contig00014_26
   Rhea 22888, 22889; KEGG R00833; MetaNetX MNXR101661

Genes: contig00007_162, contig00001_263, contig00001_529, contig00006_4, contig00007_160, contig00012_17, contig00034_10, contig00022_86, contig00008_143, contig00019_99, contig00006_62, contig00007_126, contig00008_96, contig00010_155, contig00015_106, contig00016_16, contig00021_49, contig00021_96, contig00001_608, contig00001_572, contig00004_226, contig00001_163, contig00007_92, contig00008_9, contig00010_147, contig00008_51, contig00016_22, contig00016_100, contig00007_165, contig00013_91, contig00004_98, contig00004_93, contig00014_26, contig00008_49, contig00011_158, contig00013_53, contig00001_498, contig00031_8, contig00014_111, contig00007_175, contig00002_225, contig00016_18, contig00010_152, contig00013_46, contig00002_177, contig00014_16

Subsystem: Alternate Carbon Metabolism